One subsystem of panGardnerella_vaginalis (korem-lab/pymgpipe), a genome-scale metabolic model of Gardnerella vaginalis: 4 reactions.

1. Ferroxidase, EC 1.16.3.1
   4 Fe2+ + 4 proton + O2 -> 4 Fe3+ + 2 Water  (cytosol)

2. GTP diphosphokinase, EC 2.7.6.5
   ATP + GTP -> AMP + Guanosine 3-diphosphate 5-triphosphate + proton  (cytosol)

3. Riboflavin Kinase, EC 2.7.1.26
   ATP + Riboflavin -> ADP + FMN + proton  (cytosol)

4. FMN Adenylyltransferase, EC 2.7.7.2
   ATP + FMN + proton -> Flavin adenine dinucleotide oxidized + Diphosphate  (cytosol)

Subsystem: Vitamin B2 metabolism